# Glycerophospholipid metabolism - Dickeya fangzhongdai ND14b
KEGG pathway ced00564
Organism: Dickeya fangzhongdai ND14b (Prokaryotes > Bacteria > Enterobacteria > Dickeya)
Projected from a reference pathway through KEGG orthologs, so not all of it need apply to this organism.
Class: Metabolism > Lipid metabolism

## Phosphatidylethanolamine (PE) biosynthesis, PA => PS => PE (module M00093, complete in this genome)
1) Phosphatidate => CDP-diacylglycerol. CTP + Phosphatidate <=> Diphosphate + CDP-diacylglycerol (R01799, EC 2.7.7.41). Catalysed by phosphatidate cytidylyltransferase: cdsA (LH89_07250).
2) CDP-diacylglycerol => Phosphatidylserine. CDP-diacylglycerol + L-Serine <=> CMP + Phosphatidylserine (R01800, EC 2.7.8.8). Catalysed by CDP-diacylglycerol---serine O-phosphatidyltransferase: pssA (LH89_17290).
3) Phosphatidylserine => Phosphatidylethanolamine. Phosphatidylserine <=> Phosphatidylethanolamine + CO2 (R02055, EC 4.1.1.65). Catalysed by phosphatidylserine decarboxylase: LH89_15010, LH89_17745.

## Further reactions
  1,2-Diacyl-sn-glycerol => Phosphatidate. ATP + 1,2-Diacyl-sn-glycerol <=> ADP + Phosphatidate (R02240, EC 2.7.1.107). Catalysed by diacylglycerol kinase (ATP): LH89_09455.
  Phosphatidylcholine => Choline phosphate + 1,2-Diacyl-sn-glycerol. Phosphatidylcholine + H2O <=> 1,2-Diacyl-sn-glycerol + Choline phosphate (R01312, EC 3.1.4.3). Catalysed by phospholipase C: LH89_08865.
  Phosphatidylcholine => 1-Acyl-sn-glycero-3-phosphocholine. Phosphatidylcholine + H2O <=> 1-Acyl-sn-glycero-3-phosphocholine + Fatty acid (R01315, EC 3.1.1.4). Catalysed by phospholipase A1/A2: LH89_14080.
  Phosphatidylcholine => 2-Acyl-sn-glycero-3-phosphocholine. Phosphatidylcholine + H2O <=> 2-Acyl-sn-glycero-3-phosphocholine + Fatty acid (R01316, EC 3.1.1.32). Catalysed by phospholipase A1/A2: LH89_14080.
  sn-Glycero-3-phosphocholine => sn-Glycerol 3-phosphate + Choline. sn-Glycero-3-phosphocholine + H2O <=> Choline + sn-Glycerol 3-phosphate (R01030, EC 3.1.4.46). Catalysed by glycerophosphoryl diester phosphodiesterase: LH89_01300, LH89_03690, ugpQ (LH89_13415), glpQ (LH89_14120).
  sn-Glycerol 3-phosphate <=> Glycerone phosphate. sn-Glycerol 3-phosphate + NAD+ <=> Glycerone phosphate + NADH + H+ (R00842, EC 1.1.1.94). Catalysed by glycerol-3-phosphate dehydrogenase (NAD(P)+): LH89_11370.
  1-Acyl-sn-glycerol 3-phosphate => Phosphatidate. Phosphatidate + CoA <=> 1-Acyl-sn-glycerol 3-phosphate + Acyl-CoA (R02241, EC 2.3.1.51). Catalysed by 1-acyl-sn-glycerol-3-phosphate acyltransferase: LH89_10425.
  sn-Glycerol 3-phosphate <=> Glycerone phosphate. sn-Glycerol 3-phosphate + NADP+ <=> Glycerone phosphate + NADPH + H+ (R00844, EC 1.1.1.94). Catalysed by glycerol-3-phosphate dehydrogenase (NAD(P)+): LH89_11370.
  sn-Glycerol 3-phosphate <=> Glycerone phosphate. sn-Glycerol 3-phosphate + FAD <=> Glycerone phosphate + FADH2 (R00848, EC 1.1.5.3). Catalysed by glycerol-3-phosphate dehydrogenase: LH89_14130, glpD (LH89_14220); glycerol-3-phosphate dehydrogenase subunit B: LH89_14135; glycerol-3-phosphate dehydrogenase subunit C: glpC (LH89_14140).
  sn-Glycerol 3-phosphate => 1-Acyl-sn-glycerol 3-phosphate. sn-Glycerol 3-phosphate + Acyl-CoA <=> 1-Acyl-sn-glycerol 3-phosphate + CoA (R00851, EC 2.3.1.15). Catalysed by glycerol-3-phosphate O-acyltransferase: LH89_09460.
  sn-Glycerol 3-phosphate => 1-Acyl-sn-glycerol 3-phosphate. Acyl phosphate + sn-Glycerol 3-phosphate <=> 1-Acyl-sn-glycerol 3-phosphate + Orthophosphate (R12241, EC 2.3.1.275). Catalysed by acyl phosphate:glycerol-3-phosphate acyltransferase: LH89_16950.
  Phosphatidylserine => 2-Acyl-sn-glycero-3-phosphoserine. Phosphatidylserine + H2O <=> 2-Acyl-sn-glycero-3-phosphoserine + Fatty acid (R04034, EC 3.1.1.32). Catalysed by phospholipase A1/A2: LH89_14080.
  Phosphatidylethanolamine => Ethanolamine phosphate + 1,2-Diacyl-sn-glycerol. Phosphatidylethanolamine + H2O <=> 1,2-Diacyl-sn-glycerol + Ethanolamine phosphate (R02052, EC 3.1.4.3). Catalysed by phospholipase C: LH89_08865.
  Phosphatidylethanolamine => 1-Acyl-sn-glycero-3-phosphoethanolamine. Phosphatidylethanolamine + H2O <=> 1-Acyl-sn-glycero-3-phosphoethanolamine + Fatty acid (R02053, EC 3.1.1.4). Catalysed by phospholipase A1/A2: LH89_14080.
  sn-Glycero-3-phosphoethanolamine => Ethanolamine + sn-Glycerol 3-phosphate. sn-Glycero-3-phosphoethanolamine + H2O <=> Ethanolamine + sn-Glycerol 3-phosphate (R01470, EC 3.1.4.46). Catalysed by glycerophosphoryl diester phosphodiesterase: LH89_01300, LH89_03690, ugpQ, glpQ.
  Phosphatidylethanolamine => 2-Acyl-sn-glycero-3-phosphoethanolamine. Phosphatidylethanolamine + H2O <=> 2-Acyl-sn-glycero-3-phosphoethanolamine + Fatty acid (R02054, EC 3.1.1.32). Catalysed by phospholipase A1/A2: LH89_14080.
  2-Acyl-sn-glycero-3-phosphoethanolamine => Phosphatidylethanolamine. Acyl-[acyl-carrier protein] + 2-Acyl-sn-glycero-3-phosphoethanolamine <=> Acyl-carrier protein + Phosphatidylethanolamine (R04864, EC 2.3.1.40). Catalysed by acyl-[acyl-carrier-protein]-phospholipid O-acyltransferase / long-chain-fatty-acid--[acyl-carrier-protein] ligase: LH89_16745.
  CDP-diacylglycerol => Phosphatidate. CDP-diacylglycerol + H2O <=> CMP + Phosphatidate (R01797, EC 3.6.1.26). Catalysed by CDP-diacylglycerol pyrophosphatase: LH89_04115.
  CDP-diacylglycerol => Phosphatidylglycerophosphate. CDP-diacylglycerol + sn-Glycerol 3-phosphate <=> CMP + Phosphatidylglycerophosphate (R01801, EC 2.7.8.5). Catalysed by CDP-diacylglycerol---glycerol-3-phosphate 3-phosphatidyltransferase: LH89_20305.
  Phosphatidylglycerophosphate => Phosphatidylglycerol. Phosphatidylglycerophosphate + H2O <=> Phosphatidylglycerol + Orthophosphate (R02029, EC 3.1.3.27). Catalysed by phosphatidylglycerophosphatase A: LH89_06790; phosphatidylglycerophosphatase B: LH89_21815; phosphatidylglycerophosphatase C: LH89_18410.
  Phosphatidylglycerol => 1,2-Diacyl-sn-glycerol + 1,2-Diacyl-sn-glycerol. Phosphatidylglycerol + H2O <=> 1,2-Diacyl-sn-glycerol + sn-Glycerol 3-phosphate (R02027, EC 3.1.4.3). Catalysed by phospholipase C: LH89_08865.
  Phosphatidylglycerol => Cardiolipin. 2 Phosphatidylglycerol <=> Cardiolipin + Glycerol (R07390, EC 2.7.8.-). Catalysed by cardiolipin synthase A/B: cls (LH89_01795), LH89_03760.

## Other genes on the map
  LH89_14110: lysophospholipase L2 [K01048; EC 3.1.1.5]

## Modules complete in this genome
  Phosphatidylethanolamine (PE) biosynthesis, PA => PS => PE (M00093)
